# Propanoate metabolism - Methanosarcina barkeri 3
KEGG pathway mbak00640
Organism: Methanosarcina barkeri 3 (Prokaryotes > Archaea > Methanobacteriota > Methanosarcina)
Genes are placed on KEGG's reference pathway by orthology. The organism may not use every step.
Class: Metabolism > Carbohydrate metabolism

[Reactions]
  Propanoyl-CoA <=> Propionyladenylate. Propionyladenylate + CoA <=> AMP + Propanoyl-CoA (R00926, EC 6.2.1.1). Catalysed by acetyl-CoA synthetase: MSBR3_1067.
  Propionyladenylate <=> Propanoate. ATP + Propanoate <=> Diphosphate + Propionyladenylate (R01354, EC 6.2.1.1). Catalysed by acetyl-CoA synthetase: MSBR3_1067.
  Propanoate <=> Propanoyl-CoA. ATP + Propanoate + CoA <=> ADP + Orthophosphate + Propanoyl-CoA (R00920, EC 6.2.1.13). Catalysed by acetate---CoA ligase (ADP-forming) subunit alpha: MSBR3_1442; acetate---CoA ligase (ADP-forming) subunit beta: MSBR3_2534.
  Propanoyl-CoA => 2-Oxobutanoate. 2 Oxidized ferredoxin + 2-Oxobutanoate + CoA <=> 2 Reduced ferredoxin + Propanoyl-CoA + CO2 + 2 H+ (R01199, EC 1.2.7.1). Catalysed by pyruvate ferredoxin oxidoreductase alpha subunit: MSBR3_3454; pyruvate ferredoxin oxidoreductase beta subunit: MSBR3_0188, MSBR3_3455; pyruvate ferredoxin oxidoreductase delta subunit: MSBR3_3453; pyruvate ferredoxin oxidoreductase gamma subunit: MSBR3_3452.
  Propanoyl phosphate <=> Propanoyl-CoA. Propanoyl-CoA + Orthophosphate <=> Propanoyl phosphate + CoA (R00921, EC 2.3.1.8). Catalysed by phosphate acetyltransferase: MSBR3_2536.
  Propanoate <=> Propanoyl phosphate. ATP + Propanoate <=> ADP + Propanoyl phosphate (R01353, EC 2.7.2.1). Catalysed by acetate kinase: MSBR3_2535.
  beta-Alanine <=> 3-Oxopropanoate. beta-Alanine + 2-Oxoglutarate <=> 3-Oxopropanoate + L-Glutamate (R00908, EC 2.6.1.19). Catalysed by 4-aminobutyrate aminotransferase: MSBR3_1117.
